Chloroalkane and chloroalkene degradation in Lactobacillus crispatus DSM 20584 = JCM 1185 = ATCC 33820
Subsystem of Lactobacillus crispatus DSM 20584 = JCM 1185 (Tjmoutinho/Lactobacillus), a genome-scale metabolic model of Lactobacillus crispatus DSM 20584 = JCM 1185 = ATCC 33820. It holds 3 reactions and 3 genes.
The model file names no subsystems; reactions are grouped by the subsystem or pathway that their identifiers have in BiGG, VMH, KEGG or MetaCyc, so a group may be only a fragment of its pathway.

1. trans-3-Chloro-2-propene-1-ol:NAD+ oxidoreductase, EC 1.1.1.1
   NAD + trans-3-Chloro-2-propene-1-ol ⇌ NADH + H+ + 3-Chloroallyl aldehyde  (cytosol)
   Genes: 1423736_._4_._peg_._1271 or 1423736_._4_._peg_._1272

2. cis-3-Chloro-2-propene-1-ol:NAD+ oxidoreductase, EC 1.1.1.1
   NAD + cis-3-Chloro-2-propene-1-ol ⇌ NADH + H+ + cis-3-Chloroallyl aldehyde  (cytosol)
   Genes: 1423736_._4_._peg_._1271 or 1423736_._4_._peg_._1272

3. dichloromethane chloride-lyase (adding H2O; chloride-hydrolysing; formaldehyde-forming), EC 4.5.1.3
   H2O + Dichloromethane ⇌ Formaldehyde + 2 H+ + 2 Cl-  (cytosol)
   Genes: 1423736_._4_._peg_._107